A KEGG organism pathway
Organism: Bacteroides intestinalis (Prokaryotes > Bacteria > Bacteroidota > Bacteroides)
The steps and any description are KEGG's general ones. This genome's genes are matched to them by orthology.

Reaction sequence 1:
1. Acetyl-[acyl-carrier protein] + Malonyl-[acyl-carrier protein] => Acetoacetyl-[acp]. Acetyl-[acyl-carrier protein] + Malonyl-[acyl-carrier protein] <=> Acetoacetyl-[acp] + CO2 + Acyl-carrier protein (R04355, EC 2.3.1.179). Catalysed by 3-oxoacyl-[acyl-carrier-protein] synthase II: fabF (DXK01_003625).
2. Acetoacetyl-[acp] => (3R)-3-Hydroxybutanoyl-[acyl-carrier protein]. (3R)-3-Hydroxybutanoyl-[acyl-carrier protein] + NADP+ <=> Acetoacetyl-[acp] + NADPH + H+ (R04533, EC 1.1.1.100). Catalysed by 3-oxoacyl-[acyl-carrier protein] reductase: fabG (DXK01_008205), DXK01_010775, DXK01_015215, DXK01_020715.
3. (3R)-3-Hydroxybutanoyl-[acyl-carrier protein] => But-2-enoyl-[acyl-carrier protein]. (3R)-3-Hydroxybutanoyl-[acyl-carrier protein] <=> But-2-enoyl-[acyl-carrier protein] + H2O (R04428, EC 4.2.1.59). Catalysed by UDP-3-O-[3-hydroxymyristoyl] N-acetylglucosamine deacetylase / 3-hydroxyacyl-[acyl-carrier-protein] dehydratase: DXK01_010070.
4. But-2-enoyl-[acyl-carrier protein] => Butyryl-[acp]. Butyryl-[acp] + NAD+ <=> But-2-enoyl-[acyl-carrier protein] + NADH + H+ (R04429, EC 1.3.1.9). Catalysed by enoyl-[acyl-carrier protein] reductase I: DXK01_009825; enoyl-[acyl-carrier protein] reductase II: DXK01_014575. Alternatively: Butyryl-[acp] + NADP+ <=> But-2-enoyl-[acyl-carrier protein] + NADPH + H+ (R04430, EC 1.3.1.10). Catalysed by enoyl-[acyl-carrier protein] reductase I: DXK01_009825.
5. Butyryl-[acp] + Malonyl-[acyl-carrier protein] => 3-Oxohexanoyl-[acp]. Butyryl-[acp] + Malonyl-[acyl-carrier protein] <=> 3-Oxohexanoyl-[acp] + CO2 + Acyl-carrier protein (R04952, EC 2.3.1.179). Catalysed by 3-oxoacyl-[acyl-carrier-protein] synthase II: fabF.
6. 3-Oxohexanoyl-[acp] => (3R)-3-Hydroxyhexanoyl-[acyl-carrier protein]. (3R)-3-Hydroxyhexanoyl-[acyl-carrier protein] + NADP+ <=> 3-Oxohexanoyl-[acp] + NADPH + H+ (R04953, EC 1.1.1.100). Catalysed by 3-oxoacyl-[acyl-carrier protein] reductase: fabG, DXK01_010775, DXK01_015215, DXK01_020715.
7. (3R)-3-Hydroxyhexanoyl-[acyl-carrier protein] => trans-Hex-2-enoyl-[acp]. (3R)-3-Hydroxyhexanoyl-[acyl-carrier protein] <=> trans-Hex-2-enoyl-[acp] + H2O (R04954, EC 4.2.1.59). Catalysed by UDP-3-O-[3-hydroxymyristoyl] N-acetylglucosamine deacetylase / 3-hydroxyacyl-[acyl-carrier-protein] dehydratase: DXK01_010070.
8. trans-Hex-2-enoyl-[acp] => Hexanoyl-[acp]. Hexanoyl-[acp] + NAD+ <=> trans-Hex-2-enoyl-[acp] + NADH + H+ (R04955, EC 1.3.1.9). Catalysed by enoyl-[acyl-carrier protein] reductase I: DXK01_009825; enoyl-[acyl-carrier protein] reductase II: DXK01_014575. Alternatively: Hexanoyl-[acp] + NADP+ <=> trans-Hex-2-enoyl-[acp] + NADPH + H+ (R04956, EC 1.3.1.10). Catalysed by enoyl-[acyl-carrier protein] reductase I: DXK01_009825.
9. Hexanoyl-[acp] + Malonyl-[acyl-carrier protein] => 3-Oxooctanoyl-[acp]. Hexanoyl-[acp] + Malonyl-[acyl-carrier protein] <=> 3-Oxooctanoyl-[acp] + CO2 + Acyl-carrier protein (R04957, EC 2.3.1.179). Catalysed by 3-oxoacyl-[acyl-carrier-protein] synthase II: fabF.
10. 3-Oxooctanoyl-[acp] => (3R)-3-Hydroxyoctanoyl-[acyl-carrier protein]. (3R)-3-Hydroxyoctanoyl-[acyl-carrier protein] + NADP+ <=> 3-Oxooctanoyl-[acp] + NADPH + H+ (R04536, EC 1.1.1.100). Catalysed by 3-oxoacyl-[acyl-carrier protein] reductase: fabG, DXK01_010775, DXK01_015215, DXK01_020715.
11. (3R)-3-Hydroxyoctanoyl-[acyl-carrier protein] => trans-Oct-2-enoyl-[acp]. (3R)-3-Hydroxyoctanoyl-[acyl-carrier protein] <=> trans-Oct-2-enoyl-[acp] + H2O (R04537, EC 4.2.1.59). Catalysed by UDP-3-O-[3-hydroxymyristoyl] N-acetylglucosamine deacetylase / 3-hydroxyacyl-[acyl-carrier-protein] dehydratase: DXK01_010070.
12. trans-Oct-2-enoyl-[acp] => Octanoyl-[acp]. Octanoyl-[acp] + NAD+ <=> trans-Oct-2-enoyl-[acp] + NADH + H+ (R04958, EC 1.3.1.9). Catalysed by enoyl-[acyl-carrier protein] reductase I: DXK01_009825; enoyl-[acyl-carrier protein] reductase II: DXK01_014575. Alternatively: Octanoyl-[acp] + NADP+ <=> trans-Oct-2-enoyl-[acp] + NADPH + H+ (R04959, EC 1.3.1.10). Catalysed by enoyl-[acyl-carrier protein] reductase I: DXK01_009825.
13. Octanoyl-[acp] + Malonyl-[acyl-carrier protein] => 3-Oxodecanoyl-[acp]. Octanoyl-[acp] + Malonyl-[acyl-carrier protein] <=> 3-Oxodecanoyl-[acp] + CO2 + Acyl-carrier protein (R04960, EC 2.3.1.179). Catalysed by 3-oxoacyl-[acyl-carrier-protein] synthase II: fabF.
14. 3-Oxodecanoyl-[acp] => (3R)-3-Hydroxydecanoyl-[acyl-carrier protein]. (3R)-3-Hydroxydecanoyl-[acyl-carrier protein] + NADP+ <=> 3-Oxodecanoyl-[acp] + NADPH (R04534, EC 1.1.1.100). Catalysed by 3-oxoacyl-[acyl-carrier protein] reductase: fabG, DXK01_010775, DXK01_015215, DXK01_020715.
15. (3R)-3-Hydroxydecanoyl-[acyl-carrier protein] => trans-Dec-2-enoyl-[acp]. (3R)-3-Hydroxydecanoyl-[acyl-carrier protein] <=> trans-Dec-2-enoyl-[acp] + H2O (R04535, EC 4.2.1.59). Catalysed by UDP-3-O-[3-hydroxymyristoyl] N-acetylglucosamine deacetylase / 3-hydroxyacyl-[acyl-carrier-protein] dehydratase: DXK01_010070.
16. trans-Dec-2-enoyl-[acp] => Decanoyl-[acp]. Decanoyl-[acp] + NAD+ <=> trans-Dec-2-enoyl-[acp] + NADH + H+ (R04961, EC 1.3.1.9). Catalysed by enoyl-[acyl-carrier protein] reductase I: DXK01_009825; enoyl-[acyl-carrier protein] reductase II: DXK01_014575. Alternatively: Decanoyl-[acp] + NADP+ <=> trans-Dec-2-enoyl-[acp] + NADPH + H+ (R04962, EC 1.3.1.10). Catalysed by enoyl-[acyl-carrier protein] reductase I: DXK01_009825.
17. Decanoyl-[acp] + Malonyl-[acyl-carrier protein] => 3-Oxododecanoyl-[acp]. Decanoyl-[acp] + Malonyl-[acyl-carrier protein] <=> 3-Oxododecanoyl-[acp] + CO2 + Acyl-carrier protein (R04963, EC 2.3.1.179). Catalysed by 3-oxoacyl-[acyl-carrier-protein] synthase II: fabF.
18. 3-Oxododecanoyl-[acp] => (3R)-3-Hydroxydodecanoyl-[acyl-carrier protein]. (3R)-3-Hydroxydodecanoyl-[acyl-carrier protein] + NADP+ <=> 3-Oxododecanoyl-[acp] + NADPH + H+ (R04964, EC 1.1.1.100). Catalysed by 3-oxoacyl-[acyl-carrier protein] reductase: fabG, DXK01_010775, DXK01_015215, DXK01_020715.
19. (3R)-3-Hydroxydodecanoyl-[acyl-carrier protein] => trans-Dodec-2-enoyl-[acp]. (3R)-3-Hydroxydodecanoyl-[acyl-carrier protein] <=> trans-Dodec-2-enoyl-[acp] + H2O (R04965, EC 4.2.1.59). Catalysed by UDP-3-O-[3-hydroxymyristoyl] N-acetylglucosamine deacetylase / 3-hydroxyacyl-[acyl-carrier-protein] dehydratase: DXK01_010070.
20. trans-Dodec-2-enoyl-[acp] => Dodecanoyl-[acyl-carrier protein]. Dodecanoyl-[acyl-carrier protein] + NAD+ <=> trans-Dodec-2-enoyl-[acp] + NADH + H+ (R04724, EC 1.3.1.9). Catalysed by enoyl-[acyl-carrier protein] reductase I: DXK01_009825; enoyl-[acyl-carrier protein] reductase II: DXK01_014575. Alternatively: Dodecanoyl-[acyl-carrier protein] + NADP+ <=> trans-Dodec-2-enoyl-[acp] + NADPH + H+ (R04725, EC 1.3.1.10). Catalysed by enoyl-[acyl-carrier protein] reductase I: DXK01_009825.
21. Dodecanoyl-[acyl-carrier protein] + Malonyl-[acyl-carrier protein] => 3-Oxotetradecanoyl-[acp]. Dodecanoyl-[acyl-carrier protein] + Malonyl-[acyl-carrier protein] <=> 3-Oxotetradecanoyl-[acp] + CO2 + Acyl-carrier protein (R04726, EC 2.3.1.179). Catalysed by 3-oxoacyl-[acyl-carrier-protein] synthase II: fabF.
22. 3-Oxotetradecanoyl-[acp] => (3R)-3-Hydroxytetradecanoyl-[acyl-carrier protein]. (3R)-3-Hydroxytetradecanoyl-[acyl-carrier protein] + NADP+ <=> 3-Oxotetradecanoyl-[acp] + NADPH + H+ (R04566, EC 1.1.1.100). Catalysed by 3-oxoacyl-[acyl-carrier protein] reductase: fabG, DXK01_010775, DXK01_015215, DXK01_020715.
23. (3R)-3-Hydroxytetradecanoyl-[acyl-carrier protein] => trans-Tetradec-2-enoyl-[acp]. (3R)-3-Hydroxytetradecanoyl-[acyl-carrier protein] <=> trans-Tetradec-2-enoyl-[acp] + H2O (R04568, EC 4.2.1.59). Catalysed by UDP-3-O-[3-hydroxymyristoyl] N-acetylglucosamine deacetylase / 3-hydroxyacyl-[acyl-carrier-protein] dehydratase: DXK01_010070.
24. trans-Tetradec-2-enoyl-[acp] => Tetradecanoyl-[acp]. Tetradecanoyl-[acp] + NAD+ <=> trans-Tetradec-2-enoyl-[acp] + NADH + H+ (R04966, EC 1.3.1.9). Catalysed by enoyl-[acyl-carrier protein] reductase I: DXK01_009825; enoyl-[acyl-carrier protein] reductase II: DXK01_014575. Alternatively: Tetradecanoyl-[acp] + NADP+ <=> trans-Tetradec-2-enoyl-[acp] + NADPH + H+ (R04967, EC 1.3.1.10). Catalysed by enoyl-[acyl-carrier protein] reductase I: DXK01_009825.
25. Tetradecanoyl-[acp] + Malonyl-[acyl-carrier protein] => 3-Oxohexadecanoyl-[acp]. Tetradecanoyl-[acp] + Malonyl-[acyl-carrier protein] <=> 3-Oxohexadecanoyl-[acp] + CO2 + Acyl-carrier protein (R04968, EC 2.3.1.179). Catalysed by 3-oxoacyl-[acyl-carrier-protein] synthase II: fabF.
26. 3-Oxohexadecanoyl-[acp] => (3R)-3-Hydroxypalmitoyl-[acyl-carrier protein]. (3R)-3-Hydroxypalmitoyl-[acyl-carrier protein] + NADP+ <=> 3-Oxohexadecanoyl-[acp] + NADPH + H+ (R04543, EC 1.1.1.100). Catalysed by 3-oxoacyl-[acyl-carrier protein] reductase: fabG, DXK01_010775, DXK01_015215, DXK01_020715.
27. (3R)-3-Hydroxypalmitoyl-[acyl-carrier protein] => trans-Hexadec-2-enoyl-[acp]. (3R)-3-Hydroxypalmitoyl-[acyl-carrier protein] <=> trans-Hexadec-2-enoyl-[acp] + H2O (R04544, EC 4.2.1.59). Catalysed by UDP-3-O-[3-hydroxymyristoyl] N-acetylglucosamine deacetylase / 3-hydroxyacyl-[acyl-carrier-protein] dehydratase: DXK01_010070.
28. trans-Hexadec-2-enoyl-[acp] => Hexadecanoyl-[acp]. Hexadecanoyl-[acp] + NAD+ <=> trans-Hexadec-2-enoyl-[acp] + NADH + H+ (R04969, EC 1.3.1.9). Catalysed by enoyl-[acyl-carrier protein] reductase I: DXK01_009825; enoyl-[acyl-carrier protein] reductase II: DXK01_014575. Alternatively: Hexadecanoyl-[acp] + NADP+ <=> trans-Hexadec-2-enoyl-[acp] + NADPH + H+ (R04970, EC 1.3.1.10). Catalysed by enoyl-[acyl-carrier protein] reductase I: DXK01_009825.

Reaction sequence 2 (genes listed for only part of it):
1. Acetyl-CoA => Malonyl-CoA. Reaction R00742. No gene is listed for this step.
2. Malonyl-CoA => Malonyl-[acyl-carrier protein]. Malonyl-CoA + Acyl-carrier protein <=> CoA + Malonyl-[acyl-carrier protein] (R01626, EC 2.3.1.39). Catalysed by [acyl-carrier-protein] S-malonyltransferase: fabD (DXK01_016460).
3. From the substrate of step 1: Acetyl-CoA => Acetyl-[acyl-carrier protein]. Reaction R01624. No gene is listed for this step.
4. Acetyl-[acyl-carrier protein] + Malonyl-[acyl-carrier protein] => Acetoacetyl-[acp]. Reaction R04355 (fabF), as in step 1 of reaction sequence 1.
  Alternative to steps 3-4: Acetyl-CoA + Malonyl-[acyl-carrier protein] => Acetoacetyl-[acp]. Acetyl-CoA + Malonyl-[acyl-carrier protein] <=> Acetoacetyl-[acp] + CoA + CO2 (R10707, EC 2.3.1.180). Catalysed by 3-oxoacyl-[acyl-carrier-protein] synthase III: DXK01_001515, DXK01_013130, DXK01_020730.

Further reactions:
  Hexadecanoic acid => Palmitoyl-CoA. ATP + Hexadecanoic acid + CoA <=> AMP + Palmitoyl-CoA + Diphosphate (R01280, EC 6.2.1.3). Catalysed by long-chain-fatty-acid---CoA ligase: DXK01_000215, DXK01_003040, DXK01_015650, DXK01_018660.
  Hexadecanoyl-[acp] => 3-Oxostearoyl-[acp]. Hexadecanoyl-[acp] + Malonyl-[acyl-carrier protein] <=> 3-Oxostearoyl-[acp] + Acyl-carrier protein + CO2 (R07762, EC 2.3.1.179). Catalysed by 3-oxoacyl-[acyl-carrier-protein] synthase II: fabF.
  3-Oxostearoyl-[acp] => (3R)-3-Hydroxyoctadecanoyl-[acyl-carrier protein]. 3-Oxostearoyl-[acp] + NADPH + H+ <=> (3R)-3-Hydroxyoctadecanoyl-[acyl-carrier protein] + NADP+ (R07763, EC 1.1.1.100). Catalysed by 3-oxoacyl-[acyl-carrier protein] reductase: fabG, DXK01_010775, DXK01_015215, DXK01_020715.
  (2E)-Octadecenoyl-[acp] => Octadecanoyl-[acyl-carrier protein]. (2E)-Octadecenoyl-[acp] + NADH + H+ <=> Octadecanoyl-[acyl-carrier protein] + NAD+ (R07765, EC 1.3.1.9). Catalysed by enoyl-[acyl-carrier protein] reductase I: DXK01_009825; enoyl-[acyl-carrier protein] reductase II: DXK01_014575.

This pathway is Fatty acid metabolism - Bacteroides intestinalis.
KEGG pathway bis01212
Class: Pathway map

Modules complete in this genome:
  beta-Oxidation, acyl-CoA synthesis (M00086)
  Fatty acid biosynthesis, elongation (M00083)
